Cardiolipin Biosynthesis CL(16:1(11Z)/16:1(9Z)/16:1(9Z)/20:0) (PW012699)

Organism: Saccharomyces cerevisiae S288C
Source: YMDB

Reactions of these enzymes among the pathway's metabolites
1. PA(16:1(11Z)/16:1(9Z)) + Hydrogen Ion + Cytidine triphosphate => Pyrophosphate + CDP-DG(16:1(11Z)/16:1(9Z)); enzyme: Phosphatidate cytidylyltransferase (CDS1), Phosphatidate cytidylyltransferase, mitochondrial (TAM41)
2. CDP-DG(16:1(11Z)/16:1(9Z)) + Glycerol 3-phosphate => PGP(16:1(11Z)/16:1(9Z)) + Hydrogen Ion + Cytidine monophosphate; enzyme: CDP-diacylglycerol--glycerol-3-phosphate 3-phosphatidyltransferase (PGS1)
3. PGP(16:1(11Z)/16:1(9Z)) + Water => Phosphate + PG(16:1(11Z)/16:1(9Z)); enzyme: Phosphatidylglycerophosphatase GEP4, mitochondrial (GEP4)
4. PG(16:1(11Z)/16:1(9Z)) + CDP-DG(16:1(9Z)/20:0) => Cytidine monophosphate + Hydrogen Ion + CL(16:1(11Z)/16:1(9Z)/16:1(9Z)/20:0); enzyme: Cardiolipin synthase (CRD1)
5. CL(16:1(11Z)/16:1(9Z)/16:1(9Z)/20:0) => 1-MLCL(0:0/16:0/16:0/16:0); enzyme: Cld1p (N1P9W4)
6. 2-MLCL(16:0/16:0/16:0/0:0) => CL(16:1(11Z)/16:1(9Z)/16:1(9Z)/20:0); enzyme: Taz1p (N1NWI7)

Proteins
Probable 1-acyl-sn-glycerol-3-phosphate acyltransferase (SLC1, YDL052C, P33333); Glycerol-3-phosphate O-acyltransferase 1 (GPT1, YBL011W, P32784); Glycerol-3-phosphate O-acyltransferase 2 (GPT2, YKR067W, P36148); Lysophospholipid acyltransferase (ALE1, YOR175C, Q08548); CDP-diacylglycerol--glycerol-3-phosphate 3-phosphatidyltransferase (PGS1, YCL004W, P25578); Phosphatidate cytidylyltransferase (CDS1, YBR029C, P38221); Cardiolipin synthase (CRD1, YDL142C, Q07560); Lipase 5 (TGL5, YOR081C, Q12043); Lipase 4 (TGL4, YKR089C, P36165); Phosphatidylglycerophosphatase GEP4, mitochondrial (GEP4, YHR100C, P38812); Taz1p (N1NWI7); Cld1p (N1P9W4); Mitochondrial distribution and morphology protein 35 (MDM35, YKL053C-A, O60200); Mitochondrial distribution and morphology protein 10 (MDM10, YAL010C, P18409); Maintenance of mitochondrial morphology protein 1 (MMM1, YLL006W, P41800); Mitochondrial distribution and morphology protein 34 (MDM34, YGL219C, P53083); Phosphatidate cytidylyltransferase, mitochondrial (TAM41, YGR046W, P53230); Protein UPS1, mitochondrial (UPS1, YLR193C, Q05776); Lysophosphatidic acid:oleoyl-CoA acyltransferase 1 (LOA1, YPR139C, Q06508); Mitochondrial distribution and morphology protein 12 (MDM12, YOL009C, Q92328)

Metabolites
Coenzyme A; Glycerol 3-phosphate; Pyrophosphate; LPA(16:0/0:0); Cytidine triphosphate; Palmityl-CoA; Dihydroxyacetone phosphate; Cytidine monophosphate; NADPH; NADP; hexadec-2-enoyl-CoA; palmitoyl-CoA; hydron; water; phosphate; PA(16:0/16:1(9Z)); CL(16:1(11Z)/16:1(9Z)/16:1(9Z)/20:0); 1-MLCL(0:0/16:0/16:0/16:0); 2-MLCL(16:0/16:0/16:0/0:0); CDP-DG(16:1(11Z)/16:1(9Z)); CDP-DG(16:1(9Z)/20:0); PA(16:1(11Z)/16:1(9Z)); PGP(16:1(11Z)/16:1(9Z)); PG(16:1(11Z)/16:1(9Z)); Glycerone phosphate